# De Novo Triacylglycerol Biosynthesis TG(16:0/22:5(4Z,7Z,10Z,13Z,16Z)/20:2(11Z,14Z)) (SMP0032827, PW033727)

Organism: Homo sapiens
Category: Metabolite Pathway / Metabolic

## Description
A triglyceride (TG, triacylglycerol, TAG, or triacylglyceride) is an ester derived from glycerol and three fatty acids. Triglycerides are the main constituents of body fat in humans and other animals, as well as vegetable fat. They are also present in the blood to enable the bidirectional transference of adipose fat and blood glucose from the liver, and are a major component of human skin oils. (Wikipedia) De novo biosynthesis of triglycerides is also known as the phosphatidic acid pathway, and it is mainly associated with the liver and adipose tissue. All membrane-localized enzymes are coloured dark green in the image. First, dihydroxyacetone phosphate (or glycerone phosphate) from glycolysis is used by the cytosolic enzyme glycerol-3-phosphate dehydrogenase [NAD(+)] to synthesize sn-glycerol 3-phosphate. Second, the mitochondrial outer membrane enzyme glycerol-3-phosphate acyltransferase esterifies an acyl-group to the sn-1 position of sn-glycerol 3-phosphate to form 1-acyl-sn-glycerol 3-phosphate (lysophosphatidic acid or LPA). The next three steps are localized to the endoplasmic reticulum membrane. The enzyme 1-acyl-sn-glycerol-3-phosphate acyltransferase converts LPA into phosphatidic acid (1,2-diacyl-sn-glycerol 3-phosphate) by esterifying an acyl-group to the sn-2 position of the glycerol backbone. Next, magnesium-dependent phosphatidate phosphatase catalyzes the conversion of phosphatidic acid into diacylglycerol. Last, the enzyme diacylglycerol O-acyltransferase synthesizes triacylglycerol from diacylglycerol and a fatty acyl-CoA.

## Steps
1. NADH + Dihydroxyacetone phosphate + Hydrogen Ion => NAD + Glycerol 3-phosphate; enzyme: Glycerol-3-phosphate dehydrogenase [NAD(+)], cytoplasmic (GPD1)
2. Palmityl-CoA + Glycerol 3-phosphate => Coenzyme A + LPA(16:0/0:0); enzyme: Glycerol-3-phosphate acyltransferase 1, mitochondrial (GPAM)
3. Osbondoyl-CoA + LPA(16:0/0:0) => Coenzyme A + PA(16:0/22:5(4Z,7Z,10Z,13Z,16Z)); enzyme: 1-acyl-sn-glycerol-3-phosphate acyltransferase alpha (AGPAT1)
4. Water + PA(16:0/22:5(4Z,7Z,10Z,13Z,16Z)) => DG(16:0/22:5(4Z,7Z,10Z,13Z,16Z)/0:0) + Phosphate; enzyme: Phosphatidate phosphatase LPIN1 (LPIN1)
5. DG(16:0/22:5(4Z,7Z,10Z,13Z,16Z)/0:0) + Eicosadienoyl-CoA => Coenzyme A + TG(16:0/22:5(4Z,7Z,10Z,13Z,16Z)/20:2(11Z,14Z)); enzyme: Diacylglycerol O-acyltransferase 1 (DGAT1)

## Linked pathways
Glycolysis via Dihydroxyacetone phosphate

## Proteins
Glycerol-3-phosphate acyltransferase 1, mitochondrial (GPAM, Q9HCL2); Glycerol-3-phosphate dehydrogenase [NAD(+)], cytoplasmic (GPD1, P21695); 1-acyl-sn-glycerol-3-phosphate acyltransferase alpha (AGPAT1, Q99943); Diacylglycerol O-acyltransferase 1 (DGAT1, O75907); Phosphatidate phosphatase LPIN1 (LPIN1, Q14693)

## Metabolites
Coenzyme A; DG(16:0/22:5(4Z,7Z,10Z,13Z,16Z)/0:0); Dihydroxyacetone phosphate; Eicosadienoyl-CoA; Glycerol 3-phosphate; Hydrogen Ion; LPA(16:0/0:0); NAD; NADH; Osbondoyl-CoA; PA(16:0/22:5(4Z,7Z,10Z,13Z,16Z)); Palmityl-CoA; Phosphate; TG(16:0/22:5(4Z,7Z,10Z,13Z,16Z)/20:2(11Z,14Z)); Water

## References
PMID 18238778, PMID 21873652, PMID 16214399, PMID 8944226, PMID 24549054, PMID 7772607, PMID 14702039, PMID 17974005